adenosine nucleotides degradation I in an organism or community that the file does not name
Subsystem of filtered-Reactions.tbl (DriesClose/Validation-PaRMMoSaHN), a genome-scale metabolic model of an organism or community that the file does not name. It holds 17 reactions and 3 genes.

reaction | equation | compartment | EC | gene rule | PMID
rxn00132_c0: Adenosine 5'-monophosphate phosphohydrolase | H2O + AMP -> Phosphate + Adenosine | cytosol | 3.1.3.5 | KDHFCO_05215 or KDHFCO_07385 | -
rxn00363_c0: Cytidine-5'-monophosphate phosphohydrolase | H2O + CMP -> Phosphate + Cytidine | cytosol | 3.1.3.5 | KDHFCO_05215 or KDHFCO_07385 | -
rxn00708_c0: Uridine 5'-monophosphate phosphohydrolase | H2O + UMP -> Phosphate + Uridine | cytosol | 3.1.3.5 | KDHFCO_05215 or KDHFCO_07385 | -
rxn00831_c0: Inosine 5'-monophosphate phosphohydrolase | H2O + IMP -> Phosphate + Inosine | cytosol | 3.1.3.5 | KDHFCO_05215 or KDHFCO_07385 | -
rxn00834_c0: IMP:NAD+ oxidoreductase | H2O + NAD + IMP <-> H+ + NADH + XMP | cytosol | 1.1.1.205, 1.2.1.14 | KDHFCO_01205 | -
rxn01961_c0: Xanthosine 5'-phosphate phosphohydrolase | H2O + XMP -> Phosphate + Xanthosine | cytosol | 3.1.3.5 | KDHFCO_05215 or KDHFCO_07385 | -
rxn00913_c0: Guanosine 5'-monophosphate phosphohydrolase | H2O + GMP -> Phosphate + Guanosine | cytosol | 3.1.3.5 | KDHFCO_05215 or KDHFCO_07385 | -
rxn01145_c0: Thymidylate 5'-phosphohydrolase | H2O + dTMP -> Phosphate + Thymidine | cytosol | 3.1.3.5 | KDHFCO_05215 or KDHFCO_07385 | -
rxn01218_c0: 2'-Deoxycytidine 5'-monophosphate phosphohydrolase | H2O + dCMP -> Phosphate + Deoxycytidine | cytosol | 3.1.3.5 | KDHFCO_05215 or KDHFCO_07385 | -
rxn01445_c0: 2'-Deoxyguanosine 5'-monophosphate phosphohydrolase | H2O + dGMP -> Phosphate + Deoxyguanosine | cytosol | 3.1.3.5 | KDHFCO_05215 or KDHFCO_07385 | -
rxn01507_c0: 2'-Deoxyadenosine 5'-monophosphate phosphohydrolase | H2O + dAMP -> Phosphate + Deoxyadenosine | cytosol | 3.1.3.5 | KDHFCO_05215 or KDHFCO_07385 | -
rxn01521_c0: 2'-Deoxyuridine 5'-monophosphate phosphohydrolase | H2O + dUMP -> Phosphate + Deoxyuridine | cytosol | 3.1.3.5 | KDHFCO_05215 or KDHFCO_07385 | -
rxn01670_c0: Nicotinamide ribonucleotide phosphohydrolase | H2O + Nicotinamide ribonucleotide -> Phosphate + N-Ribosylnicotinamide | cytosol | 3.1.3.5 | KDHFCO_05215 or KDHFCO_07385 | -
rxn02400_c0: Nicotinate D-ribonucleotide phosphohydrolase | H2O + Nicotinate ribonucleotide -> Phosphate + Nicotinate D-ribonucleoside | cytosol | 3.1.3.5 | KDHFCO_05215 or KDHFCO_07385 | -
rxn05050_c0: 5'-ribonucleotide phosphohydrolase | H2O + 5'-Ribonucleotide -> Phosphate + H+ + Ribonucleoside | cytosol | 3.1.3.5 | KDHFCO_05215 or KDHFCO_07385 | -
rxn09010_c0: 5'-nucleotidase (dIMP) | H2O + dIMP -> Phosphate + Deoxyinosine | cytosol | 3.1.3.5 | KDHFCO_05215 or KDHFCO_07385 | -
rxn11768_c0: 6-thioinosine 5'-monophosphate:NAD+ oxidoreductase | H2O + NAD + 6-Thioinosine 5'-monophosphate <-> H+ + NADH + 6-Thioxanthine 5'-monophosphate | cytosol | 1.1.1.205, 1.2.1.14 | KDHFCO_01205 | -